One subsystem of Morganella_morganii_subsp_morganii_KT (TobyL98/RP2_gutFBA), a genome-scale metabolic model of Morganella morganii: 190 reactions and 168 genes (part 1 of 2).

1. meso-2,6-Diaminoheptanedioate transport via proton symport, reversible
   H+ [extracellular space] + meso-2,6-Diaminoheptanedioate [extracellular space] <=> H+ [cytosol] + meso-2,6-Diaminoheptanedioate [cytosol]

2. L-Dopa transport in via proton symport
   H+ [extracellular space] + L-dopa [extracellular space] => H+ [cytosol] + L-dopa [cytosol]

3. 3-Methyl-2-oxopentanoate transport via proton symport reversible
   H+ [extracellular space] + 3-methyl-2-oxopentanoate [extracellular space] <=> H+ [cytosol] + 3-methyl-2-oxopentanoate [cytosol]

4. 4-aminobenzoic acid transport via proton symport
   H+ [extracellular space] + 4-Aminobenzoate [extracellular space] => H+ [cytosol] + 4-Aminobenzoate [cytosol]

5. 4-Hydroxybenzoate transport via proton symport
   H+ [extracellular space] + 4-hydroxybenzoate [extracellular space] <=> H+ [cytosol] + 4-hydroxybenzoate [cytosol]

6. L-Dopa transport in via proton symport
   H+ [extracellular space] + 5-hydroxy-L-tryptophan [extracellular space] => H+ [cytosol] + 5-hydroxy-L-tryptophan [cytosol]

7. acetoacetate transport via proton symport
   H+ [extracellular space] + acetoacetate [extracellular space] <=> H+ [cytosol] + acetoacetate [cytosol]
   Genes: g.24411.CDS.2020

8. acetaldehyde reversible transport
   acetaldehyde [extracellular space] <=> acetaldehyde [cytosol]

9. N-Acetyl-D-glucosamine transport via PEP:Pyr PTS
   N-acetyl-D-glucosamine [extracellular space] + Phosphoenolpyruvate [cytosol] => N-acetyl-D-glucosamine 6-phosphate(2-) [cytosol] + pyruvate [cytosol]
   Genes: g.24411.CDS.730 and g.24411.CDS.3659 and g.24411.CDS.730 and g.24411.CDS.3568

10. acetate transporter
   acetate [extracellular space] <=> acetate [cytosol]

11. adenosine transport CNT3
   H+ [extracellular space] + Adenosine [extracellular space] <=> H+ [cytosol] + Adenosine [cytosol]
   Genes: g.24411.CDS.2759 or g.24411.CDS.3296

12. Adenosylcobalamin transport via ABC system
   H2O [cytosol] + ATP [cytosol] + Adenosylcobalamin [extracellular space] => H+ [cytosol] + phosphate [cytosol] + ADP [cytosol] + Adenosylcobalamin [cytosol]
   Genes: (g.24411.CDS.3343 or g.24411.CDS.2) and g.24411.CDS.1487 and (g.24411.CDS.161 or g.24411.CDS.2024 or g.24411.CDS.3066)

13. 2-oxoglutarate reversible transport via symport
   H+ [extracellular space] + 2-Oxoglutarate [extracellular space] <=> H+ [cytosol] + 2-Oxoglutarate [cytosol]
   Genes: g.24411.CDS.1238

14. L-alanyl-L-aspartate transport via ABC system
   H2O [cytosol] + ATP [cytosol] + L-alanyl-L-aspartate [extracellular space] => H+ [cytosol] + phosphate [cytosol] + ADP [cytosol] + L-alanyl-L-aspartate [cytosol]
   Genes: g.24411.CDS.3132 or g.24411.CDS.3331 or g.24411.CDS.3482 or (g.24411.CDS.1513 or g.24411.CDS.3666) or (g.24411.CDS.3075 or g.24411.CDS.3375)

15. L-alanyl-L-glutamine transport via ABC system
   H2O [cytosol] + ATP [cytosol] + L-alanyl-L-glutamine [extracellular space] => H+ [cytosol] + phosphate [cytosol] + ADP [cytosol] + L-alanyl-L-glutamine [cytosol]
   Genes: g.24411.CDS.3132 or g.24411.CDS.3331 or g.24411.CDS.3482 or (g.24411.CDS.3666 or g.24411.CDS.1513) or (g.24411.CDS.3375 or g.24411.CDS.3075)

16. L-alanyl-L-glutamate transport via ABC system
   H2O [cytosol] + ATP [cytosol] + L-alanyl-L-glutamate [extracellular space] => H+ [cytosol] + phosphate [cytosol] + ADP [cytosol] + L-alanyl-L-glutamate [cytosol]
   Genes: g.24411.CDS.3132 or g.24411.CDS.3331 or g.24411.CDS.3482 or (g.24411.CDS.3666 or g.24411.CDS.1513) or (g.24411.CDS.3375 or g.24411.CDS.3075)

17. L-alanylglycine transport via ABC system
   H2O [cytosol] + ATP [cytosol] + L-alanylglycine [extracellular space] => H+ [cytosol] + phosphate [cytosol] + ADP [cytosol] + L-alanylglycine [cytosol]
   Genes: g.24411.CDS.3132 or g.24411.CDS.3331 or g.24411.CDS.3482 or (g.24411.CDS.1513 or g.24411.CDS.3666) or (g.24411.CDS.3375 or g.24411.CDS.3075)

18. L-alanyl-L-histidine transport via ABC system
   H2O [cytosol] + ATP [cytosol] + L-alanyl-L-histidine [extracellular space] => H+ [cytosol] + phosphate [cytosol] + ADP [cytosol] + L-alanyl-L-histidine [cytosol]
   Genes: g.24411.CDS.3132 or g.24411.CDS.3331 or g.24411.CDS.3482 or (g.24411.CDS.3666 or g.24411.CDS.1513) or (g.24411.CDS.3375 or g.24411.CDS.3075)

19. L-alanyl-L-leucine transport via ABC system
   H2O [cytosol] + ATP [cytosol] + L-alanyl-L-leucine [extracellular space] => H+ [cytosol] + phosphate [cytosol] + ADP [cytosol] + L-alanyl-L-leucine [cytosol]
   Genes: g.24411.CDS.3132 or g.24411.CDS.3331 or g.24411.CDS.3482 or (g.24411.CDS.3666 or g.24411.CDS.1513) or (g.24411.CDS.3375 or g.24411.CDS.3075)

20. L-alanyl-L-threonine transport via ABC system
   H2O [cytosol] + ATP [cytosol] + L-alanyl-L-threonine [extracellular space] => H+ [cytosol] + phosphate [cytosol] + ADP [cytosol] + L-alanyl-L-threonine [cytosol]
   Genes: g.24411.CDS.3132 or g.24411.CDS.3331 or g.24411.CDS.3482 or (g.24411.CDS.3666 or g.24411.CDS.1513) or (g.24411.CDS.3375 or g.24411.CDS.3075)

21. L-alanine reversible transport via proton symport
   H+ [extracellular space] + L-alanine [extracellular space] <=> H+ [cytosol] + L-alanine [cytosol]

22. Allatoin transport in via proton symport
   H+ [extracellular space] + Allantoin [extracellular space] <=> H+ [cytosol] + Allantoin [cytosol]
   Genes: g.24411.CDS.3640 or g.24411.CDS.954

23. AMP transport in/out via proton symport
   H+ [extracellular space] + AMP [extracellular space] <=> H+ [cytosol] + AMP [cytosol]

24. arbutin transport via PEP:Pyr PTS
   Phosphoenolpyruvate [cytosol] + Arbutin [extracellular space] => pyruvate [cytosol] + Arbutin 6-phosphate [cytosol]
   Genes: unknown genes and g.24411.CDS.3659 and g.24411.CDS.3568 and unknown gene

25. L-arginine transport via ABC system, EC 3.6.3.21
   H2O [cytosol] + ATP [cytosol] + L-argininium(1+) [extracellular space] => H+ [cytosol] + phosphate [cytosol] + ADP [cytosol] + L-argininium(1+) [cytosol]
   Genes: g.24411.CDS.913 or g.24411.CDS.718 or g.24411.CDS.849

26. Y+LAT2 Utilized transport
   Ornithine [cytosol] + L-argininium(1+) [extracellular space] <=> L-argininium(1+) [cytosol] + Ornithine [extracellular space]
   Genes: g.24411.CDS.2650

27. putrescine/ornithine antiporter
   Ornithine [cytosol] + Putrescine [extracellular space] <=> Putrescine [cytosol] + Ornithine [extracellular space]
   Genes: g.24411.CDS.3286

28. L arginine transport in via proton symport
   H+ [extracellular space] + L-argininium(1+) [extracellular space] => H+ [cytosol] + L-argininium(1+) [cytosol]

29. L-asparagine reversible transport via proton symport
   H+ [extracellular space] + L-asparagine [extracellular space] <=> H+ [cytosol] + L-asparagine [cytosol]

30. arsenite transport via diffusion
   arsenite [extracellular space] <=> arsenite [cytosol]
   Genes: g.24411.CDS.2698

31. Arsenate transport via permease
   arsenate [extracellular space] <=> arsenate [cytosol]
   Genes: g.24411.CDS.2698

32. L-aspartate transport via ABC system, EC 3.6.3.21
   H2O [cytosol] + ATP [cytosol] + L-aspartate(1-) [extracellular space] => H+ [cytosol] + phosphate [cytosol] + ADP [cytosol] + L-aspartate(1-) [cytosol]
   Genes: (g.24411.CDS.872 or g.24411.CDS.2077) and g.24411.CDS.787 and g.24411.CDS.639 and g.24411.CDS.100

33. L-asparate transport via proton symport (3 H)
   3 H+ [extracellular space] + L-aspartate(1-) [extracellular space] => 3 H+ [cytosol] + L-aspartate(1-) [cytosol]
   Genes: g.24411.CDS.859 and g.24411.CDS.1495

34. Butyrate transport via proton symport
   H+ [extracellular space] + butyrate [extracellular space] => H+ [cytosol] + butyrate [cytosol]
   Genes: g.24411.CDS.2020

35. Calcium transport via proton antiport, irreversible
   H+ [cytosol] + calcium(2+) [extracellular space] => H+ [extracellular space] + calcium(2+) [cytosol]
   Genes: unknown gene

36. Cob(1)alamin transport via ABC system, EC 3.6.3.33
   H2O [cytosol] + ATP [cytosol] + Cob(I)alamin [extracellular space] => H+ [cytosol] + phosphate [cytosol] + ADP [cytosol] + Cob(I)alamin [cytosol]
   Genes: (g.24411.CDS.2 or g.24411.CDS.3343) and (g.24411.CDS.2368 or g.24411.CDS.2243) and g.24411.CDS.1487 and (g.24411.CDS.2024 or g.24411.CDS.3066 or g.24411.CDS.161)

37. Cob(II)alamin transport via ABC system
   H2O [cytosol] + ATP [cytosol] + Cob(II)alamin [extracellular space] => H+ [cytosol] + phosphate [cytosol] + ADP [cytosol] + Cob(II)alamin [cytosol]
   Genes: (g.24411.CDS.3066 or g.24411.CDS.2024 or g.24411.CDS.161) and g.24411.CDS.1487 and (g.24411.CDS.2 or g.24411.CDS.3343)

38. cadmium transport out via ABC system, EC 3.6.3.3, 3.6.3.46
   H2O [cytosol] + ATP [cytosol] + Cadmium [cytosol] => H+ [cytosol] + phosphate [cytosol] + ADP [cytosol] + Cadmium [extracellular space]
   Genes: g.24411.CDS.1346 or g.24411.CDS.2225

39. L-cysteinylglycine transport via ABC system
   H2O [cytosol] + ATP [cytosol] + L-cysteinylglycine [extracellular space] => H+ [cytosol] + phosphate [cytosol] + ADP [cytosol] + L-cysteinylglycine [cytosol]
   Genes: g.24411.CDS.3132 or g.24411.CDS.3331 or g.24411.CDS.3482 or (g.24411.CDS.3666 or g.24411.CDS.1513) or (g.24411.CDS.3375 or g.24411.CDS.3075)

40. choline transport via proton symport, reversible
   H+ [extracellular space] + Choline [extracellular space] <=> H+ [cytosol] + Choline [cytosol]
   Genes: g.24411.CDS.1613

41. citrate-Mg transport in via proton symport
   H+ [extracellular space] + Citrate-Mg [extracellular space] => H+ [cytosol] + Citrate-Mg [cytosol]
   Genes: g.24411.CDS.2933

42. CO2 transporter via diffusion
   CO2 [extracellular space] <=> CO2 [cytosol]
   Genes: unknown gene

43. cytosine transport in via proton symport
   H+ [extracellular space] + cytosine [extracellular space] => H+ [cytosol] + cytosine [cytosol]
   Genes: (g.24411.CDS.976 and unknown gene) or (g.24411.CDS.3640 or g.24411.CDS.954)

44. L-cysteine reversible transport via proton symport
   H+ [extracellular space] + L-cysteine [extracellular space] <=> H+ [cytosol] + L-cysteine [cytosol]

45. cytidine transport in via proton symport, reversible
   H+ [extracellular space] + Cytidine [extracellular space] <=> H+ [cytosol] + Cytidine [cytosol]
   Genes: g.24411.CDS.3296 or g.24411.CDS.2759

46. deoxyadenosine transport in via proton symport reversible
   H+ [extracellular space] + 2-deoxyadenosine [extracellular space] <=> H+ [cytosol] + 2-deoxyadenosine [cytosol]
   Genes: (g.24411.CDS.3296 or g.24411.CDS.2759) and unknown gene

47. D-alanine transport via proton symport
   H+ [extracellular space] + D-alanine [extracellular space] <=> H+ [cytosol] + D-alanine [cytosol]
   Genes: g.24411.CDS.1542 or (unknown gene and g.24411.CDS.1542)

48. deoxycytidine transport in via proton symport reversible
   H+ [extracellular space] + Deoxycytidine [extracellular space] <=> H+ [cytosol] + Deoxycytidine [cytosol]
   Genes: g.24411.CDS.3296 or g.24411.CDS.2759

49. deoxyguanosine transport in via proton symport
   H+ [extracellular space] + Deoxyguanosine [extracellular space] => H+ [cytosol] + Deoxyguanosine [cytosol]
   Genes: g.24411.CDS.3296 or g.24411.CDS.2759

50. deoxyinosine transport in via proton symport
   H+ [extracellular space] + Deoxyinosine [extracellular space] => H+ [cytosol] + Deoxyinosine [cytosol]
   Genes: g.24411.CDS.3296 or g.24411.CDS.2759

51. Dopamine transport out via proton symport
   H+ [cytosol] + dopaminium(1+) [cytosol] => H+ [extracellular space] + dopaminium(1+) [extracellular space]

52. Deoxyribose transport via ABC system
   H2O [cytosol] + ATP [cytosol] + 2-deoxy-D-ribose [extracellular space] => H+ [cytosol] + phosphate [cytosol] + ADP [cytosol] + 2-deoxy-D-ribose [cytosol]
   Genes: (g.24411.CDS.1567 or g.24411.CDS.2639) and g.24411.CDS.1200 and (g.24411.CDS.1771 or g.24411.CDS.2010 or g.24411.CDS.2028) and g.24411.CDS.1744

53. d_Serine transport via proton symport
   H+ [extracellular space] + D-serine [extracellular space] <=> H+ [cytosol] + D-serine [cytosol]
   Genes: g.24411.CDS.1542

54. deoxyuridine transport in via proton symport
   H+ [extracellular space] + Deoxyuridine [extracellular space] => H+ [cytosol] + Deoxyuridine [cytosol]
   Genes: g.24411.CDS.2759 or g.24411.CDS.3296

55. D-lactate transport via proton symport
   H+ [extracellular space] + (R)-lactate [extracellular space] <=> H+ [cytosol] + (R)-lactate [cytosol]

56. Ethanolamine transport in via proton symport
   H+ [extracellular space] + etha [extracellular space] => H+ [cytosol] + Ethanolamine [cytosol]
   Genes: g.24411.CDS.1278

57. ethanol reversible transport
   ethanol [extracellular space] <=> ethanol [cytosol]

58. iron (II) transport via ABC system
   H2O [cytosol] + ATP [cytosol] + Fe2+ [extracellular space] => H+ [cytosol] + phosphate [cytosol] + ADP [cytosol] + Fe2+ [cytosol]
   Genes: g.24411.CDS.2149

59. Fe2 NAD oxidoreductase
   H+ + NAD+ + 2 Fe2+ <=> NADH + 2 Fe3+  (cytosol)
   Genes: g.24411.CDS.214

60. iron (III) transport via ABC system, EC 3.6.3.30
   H2O [cytosol] + ATP [cytosol] + Fe3+ [extracellular space] => H+ [cytosol] + phosphate [cytosol] + ADP [cytosol] + Fe3+ [cytosol]
   Genes: unknown gene

61. iron III transport
   Fe3+ [extracellular space] => Fe3+ [cytosol]
   Genes: g.24411.CDS.3438 and g.24411.CDS.3526

62. iron (III) dicitrate transport via ABC system
   H2O [cytosol] + ATP [cytosol] + 2 Citrate [extracellular space] + Fe3+ [extracellular space] => H+ [cytosol] + phosphate [cytosol] + ADP [cytosol] + 2 Citrate [cytosol] + Fe3+ [cytosol]
   Genes: g.24411.CDS.2911

63. formate transport in via proton symport
   H+ [extracellular space] + Formate [extracellular space] <=> H+ [cytosol] + Formate [cytosol]
   Genes: g.24411.CDS.878

64. D-fructose transport via PEP:Pyr PTS
   Phosphoenolpyruvate [cytosol] + D-Fructose [extracellular space] => pyruvate [cytosol] + D-Fructose 1-phosphate [cytosol]
   Genes: g.24411.CDS.3568 and unknown genes and g.24411.CDS.3659

65. fumarate reversible transport via symport
   H+ [extracellular space] + Fumarate [extracellular space] <=> H+ [cytosol] + Fumarate [cytosol]
   Genes: g.24411.CDS.2075 or g.24411.CDS.568

66. Galactitol transport via PEP:Pyr PTS
   Phosphoenolpyruvate [cytosol] + galactitol [extracellular space] => pyruvate [cytosol] + Galactitol 1-phosphate [cytosol]
   Genes: unknown genes and g.24411.CDS.3568 and g.24411.CDS.3659

67. D-galactose transport via ABC system, EC 3.6.3.17
   H2O [cytosol] + ATP [cytosol] + D-Galactose [extracellular space] => H+ [cytosol] + phosphate [cytosol] + ADP [cytosol] + D-Galactose [cytosol]
   Genes: g.24411.CDS.2745 and g.24411.CDS.2765 and g.24411.CDS.2891

68. D-glucosamine transport via PEP:Pyr PTS
   Phosphoenolpyruvate [cytosol] + D-Glucosamine [extracellular space] => pyruvate [cytosol] + D-Glucosamine 6-phosphate [cytosol]
   Genes: g.24411.CDS.3659 and g.24411.CDS.3568

69. Glycoaldehydye reversible transport
   glycolaldehyde [extracellular space] <=> glycolaldehyde [cytosol]

70. D-glucose transport via PEP:Pyr PTS
   Phosphoenolpyruvate [cytosol] + D-glucose [extracellular space] => pyruvate [cytosol] + D-Glucose 6-phosphate [cytosol]
   Genes: (unknown gene and g.24411.CDS.3173 and unknown genes and g.24411.CDS.3568 and g.24411.CDS.3659 and g.24411.CDS.3173 and unknown gene) or ((g.24411.CDS.2416 or g.24411.CDS.684 or g.24411.CDS.2542) and (g.24411.CDS.2542 or g.24411.CDS.684 or g.24411.CDS.2416))

71. L-glutamine transport via ABC system, EC 3.6.3.21
   H2O [cytosol] + ATP [cytosol] + L-glutamine [extracellular space] => H+ [cytosol] + phosphate [cytosol] + ADP [cytosol] + L-glutamine [cytosol]
   Genes: g.24411.CDS.1216 and unknown genes

72. L-glutamine reversible transport via proton symport
   H+ [extracellular space] + L-glutamine [extracellular space] <=> H+ [cytosol] + L-glutamine [cytosol]

73. 4-aminobutyrate/glutamate antiport
   4-Aminobutanoate [cytosol] + L-glutamate(1-) [extracellular space] <=> L-glutamate(1-) [cytosol] + 4-Aminobutanoate [extracellular space]
   Genes: g.24411.CDS.1989

74. L-glutamate transport via proton symport, reversible
   H+ [extracellular space] + L-glutamate(1-) [extracellular space] <=> H+ [cytosol] + L-glutamate(1-) [cytosol]

75. L-glutamate transport via ABC system, EC 3.6.3.21
   H2O [cytosol] + ATP [cytosol] + L-glutamate(1-) [extracellular space] => H+ [cytosol] + phosphate [cytosol] + L-glutamate(1-) [cytosol] + ADP [cytosol]
   Genes: g.24411.CDS.787 and g.24411.CDS.639 and g.24411.CDS.100 and (g.24411.CDS.872 or g.24411.CDS.2077)

76. Glycyl-L-asparagine transport via ABC system
   H2O [cytosol] + ATP [cytosol] + Glycyl-L-asparagine [extracellular space] => H+ [cytosol] + phosphate [cytosol] + ADP [cytosol] + Glycyl-L-asparagine [cytosol]
   Genes: g.24411.CDS.3132 or g.24411.CDS.3331 or g.24411.CDS.3482 or (g.24411.CDS.3666 or g.24411.CDS.1513) or (g.24411.CDS.3075 or g.24411.CDS.3375)

77. Glycyl-L-aspartate transport via ABC system
   H2O [cytosol] + ATP [cytosol] + Glycyl-L-aspartate [extracellular space] => H+ [cytosol] + phosphate [cytosol] + ADP [cytosol] + Glycyl-L-aspartate [cytosol]
   Genes: g.24411.CDS.3132 or g.24411.CDS.3331 or g.24411.CDS.3482 or (g.24411.CDS.3666 or g.24411.CDS.1513) or (g.24411.CDS.3375 or g.24411.CDS.3075)

78. Glycine betaine transport via ABC system
   H2O [cytosol] + ATP [cytosol] + glycine betaine [extracellular space] => H+ [cytosol] + phosphate [cytosol] + ADP [cytosol] + glycine betaine [cytosol]
   Genes: g.24411.CDS.497 or g.24411.CDS.249

79. glycerol-3-phosphate transport in via proton symport
   H+ [extracellular space] + Glycerol 3-phosphate [extracellular space] <=> H+ [cytosol] + Glycerol 3-phosphate [cytosol]
   Genes: g.24411.CDS.1411

80. Gly-Cys ABC transporter
   H2O [cytosol] + ATP [cytosol] + Gly-Cys [extracellular space] => H+ [cytosol] + phosphate [cytosol] + ADP [cytosol] + Gly-Cys [cytosol]
   Genes: g.24411.CDS.3132 or g.24411.CDS.3331 or g.24411.CDS.3482 or (g.24411.CDS.1513 or g.24411.CDS.3666) or (g.24411.CDS.3075 or g.24411.CDS.3375)

81. glycerol transport via channel
   Glycerol [cytosol] <=> Glycerol [extracellular space]
   Genes: g.24411.CDS.1330

82. Glycyl-L-glutamine transport via ABC system
   H2O [cytosol] + ATP [cytosol] + Glycyl-L-glutamine [extracellular space] => H+ [cytosol] + phosphate [cytosol] + ADP [cytosol] + Glycyl-L-glutamine [cytosol]
   Genes: g.24411.CDS.3132 or g.24411.CDS.3331 or g.24411.CDS.3482 or (g.24411.CDS.3666 or g.24411.CDS.1513) or (g.24411.CDS.3375 or g.24411.CDS.3075)

83. Glycyl-L-glutamate transport via ABC system
   H2O [cytosol] + ATP [cytosol] + Glycyl-L-glutamate [extracellular space] => H+ [cytosol] + phosphate [cytosol] + ADP [cytosol] + Glycyl-L-glutamate [cytosol]
   Genes: g.24411.CDS.3132 or g.24411.CDS.3331 or g.24411.CDS.3482 or (g.24411.CDS.3666 or g.24411.CDS.1513) or (g.24411.CDS.3075 or g.24411.CDS.3375)

84. transport of Glycylleucine by the apical PEPT1 amino acid transporters across the brush border cells of the enterocytes of the intestine and renal cells
   H+ [extracellular space] + Glycylleucine [extracellular space] => H+ [cytosol] + Glycylleucine [cytosol]
   Genes: g.24411.CDS.3132 or g.24411.CDS.3331 or g.24411.CDS.3482 or (g.24411.CDS.1513 or g.24411.CDS.3666) or (g.24411.CDS.3375 or g.24411.CDS.3075)

85. Glycyl-L-methionine transport via ABC system
   H2O [cytosol] + ATP [cytosol] + Glycyl-L-methionine [extracellular space] => H+ [cytosol] + phosphate [cytosol] + ADP [cytosol] + Glycyl-L-methionine [cytosol]
   Genes: g.24411.CDS.3132 or g.24411.CDS.3331 or g.24411.CDS.3482 or (g.24411.CDS.3666 or g.24411.CDS.1513) or (g.24411.CDS.3375 or g.24411.CDS.3075)

86. Glycyl-L-phenylalanine transport via ABC system
   H2O [cytosol] + ATP [cytosol] + Glycylphenylalanine [extracellular space] => H+ [cytosol] + phosphate [cytosol] + ADP [cytosol] + Glycylphenylalanine [cytosol]
   Genes: g.24411.CDS.3132 or g.24411.CDS.3331 or g.24411.CDS.3482 or (g.24411.CDS.1513 or g.24411.CDS.3666) or (g.24411.CDS.3375 or g.24411.CDS.3075)

87. Glycyl-L-proline transport via ABC system
   H2O [cytosol] + ATP [cytosol] + Glycylproline [extracellular space] => H+ [cytosol] + phosphate [cytosol] + ADP [cytosol] + Glycylproline [cytosol]
   Genes: g.24411.CDS.3132 or g.24411.CDS.3331 or g.24411.CDS.3482 or (g.24411.CDS.3666 or g.24411.CDS.1513) or (g.24411.CDS.3375 or g.24411.CDS.3075)

88. Glycyl-L-tyrosine transport via ABC system
   H2O [cytosol] + ATP [cytosol] + Glycyl-L-tyrosine [extracellular space] => H+ [cytosol] + phosphate [cytosol] + ADP [cytosol] + Glycyl-L-tyrosine [cytosol]
   Genes: g.24411.CDS.3132 or g.24411.CDS.3331 or g.24411.CDS.3482 or (g.24411.CDS.1513 or g.24411.CDS.3666) or (g.24411.CDS.3075 or g.24411.CDS.3375)

89. glycine reversible transport via proton symport
   H+ [extracellular space] + Glycine [extracellular space] <=> H+ [cytosol] + Glycine [cytosol]
   Genes: g.24411.CDS.1542

90. glycine reversible transport via sodium symport
   Glycine [extracellular space] + Sodium [extracellular space] <=> Glycine [cytosol] + Sodium [cytosol]
   Genes: g.24411.CDS.2533

91. guanine transport in via proton symport
   H+ [extracellular space] + Guanine [extracellular space] => H+ [cytosol] + Guanine [cytosol]

Subsystem: Transport, extracellular